Halomonas_RAST (EnuhBlaise/Halomonas-elongata-Genome-Scale-Model): Central Metabolism
Organism: an organism or community that the file does not name
3 reactions and 9 genes.
The model file names no subsystems; reactions are grouped by the subsystem or pathway that their identifiers have in BiGG, VMH, KEGG or MetaCyc, so a group may be only a fragment of its pathway.

reaction | equation | compartment | EC | gene rule | PMID
G3PD: Glycerol-3-phosphate dehydrogenase (FAD) | Flavin adenine dinucleotide oxidized + Glycerol 3-phosphate → Dihydroxyacetone phosphate + Flavin adenine dinucleotide reduced | cytosol | 1.1.99.5 | fig_6666666_879901_peg_1036 or fig_6666666_879901_peg_15 | -
INS2D: Inositol 2-dehydrogenase | Myo-Inositol + Nicotinamide adenine dinucleotide → H+ + Nicotinamide adenine dinucleotide - reduced + 2-Inosose | cytosol | 1.1.1.18 | fig_6666666_879901_peg_2199 or fig_6666666_879901_peg_3075 or fig_6666666_879901_peg_3247 | -
OCOAT1: 3-oxoacid CoA-transferase (Succinyl-CoA: acetoacetate) | Acetoacetate + Succinyl-CoA → Acetoacetyl-CoA + Succinate | cytosol | 2.8.3.5 | fig_6666666_879901_peg_2883 or fig_6666666_879901_peg_2884 or fig_6666666_879901_peg_3281 or (fig_6666666_879901_peg_2883 and fig_6666666_879901_peg_2884) or (fig_6666666_879901_peg_3267 and fig_6666666_879901_peg_3281) | -

Genes: fig_6666666_879901_peg_1036, fig_6666666_879901_peg_15, fig_6666666_879901_peg_2199, fig_6666666_879901_peg_3075, fig_6666666_879901_peg_3247, fig_6666666_879901_peg_2883, fig_6666666_879901_peg_2884, fig_6666666_879901_peg_3281, fig_6666666_879901_peg_3267